Citric acid cycle in Escherichia coli TA280
Subsystem of AGORA2 Escherichia coli TA280, a genome-scale metabolic model of Escherichia coli TA280, version 2.01. It holds 25 reactions and 35 genes.

1. aconitase (half-reaction A, Citrate hydro-lyase), EC 4.2.1.3
   Citrate <-> cis-Aconitate + H2O  (cytosol)
   Genes: ECNG_RS02120 or (ECNG_RS09180 and ECNG_RS09180)

2. aconitase (half-reaction B, Isocitrate hydro-lyase), EC 4.2.1.3
   cis-Aconitate + H2O <-> Isocitrate  (cytosol)
   Genes: ECNG_RS02120 or (ECNG_RS09180 and ECNG_RS09180)

3. isocitrate dehydrogenase NAD irreversible
   Isocitrate + NAD+ -> 2-Oxoglutarate + CO2 + NADH  (cytosol)

4. 2-oxoglutarate dehydrogenase, EC 1.2.4.2
   2-Oxoglutarate + H+ + Thiamine diphosphate -> 3-Carboxy-1-hydroxypropyl-ThPP + CO2  (cytosol)
   Genes: 656444.3.1264_11.peg or 656444.3.1266_12.peg or 656444.3.455_13.peg

5. 3-Carboxy-1-hydroxypropyl-ThPP:lipoamide, EC 1.2.4.2
   3-Carboxy-1-hydroxypropyl-ThPP + lipoamide <-> S-Succinyldihydrolipoamide + Thiamine diphosphate  (cytosol)
   Genes: 656444.3.1264_11.peg or 656444.3.1266_12.peg or 656444.3.455_13.peg

6. Isocitrate Dehydrogenase (NADP), EC 1.1.1.42
   Isocitrate + NADP+ -> 2-Oxoglutarate + CO2 + NADPH  (cytosol)
   Genes: 656444.3.1787_7.peg or 656444.3.1848_7.peg

7. Isocitrate lyase, EC 4.1.3.1
   Isocitrate -> glyoxylate + Succinate  (cytosol)
   Genes: 656444.3.5399_41.peg

8. succinate dehydrogenase
   FAD + Succinate -> FADH2 + Fumarate  (cytosol)

9. fumarate reductase, EC 1.3.99.1
   Fumarate + Menaquinol 8 -> Menaquinone 8 + Succinate  (cytosol)
   Genes: 656444.3.36_26.peg or 656444.3.37_24.peg or 656444.3.38_23.peg

10. Malate dehydrogenase (menaquinone 8 as acceptor), EC 1.1.5.4
   L-malate + Menaquinone 8 -> Menaquinol 8 + Oxaloacetate  (cytosol)
   Genes: 656444.3.3206_40.peg

11. Malate Dehydrogenase, EC 1.1.1.299, 1.1.1.37
   L-malate + NAD+ <-> H+ + NADH + Oxaloacetate  (cytosol)
   Genes: 656444.3.1352_38.peg or 656444.3.4497_38.peg

12. Oxaloacetate synthase, reversible, EC 2.3.3.1, 2.3.3.3, 4.1.3.7
   Citrate + CoA + H+ <-> Acetyl-CoA + H2O + Oxaloacetate  (cytosol)
   Genes: 656444.3.1257.peg

13. phosphoenolpyruvate carboxykinase, EC 4.1.1.49
   ATP + Oxaloacetate -> ADP + CO2 + Phosphoenolpyruvate  (cytosol)

14. succinate dehydrogenase (irreversible) (menaquinone8)
   Menaquinone 8 + Succinate -> Fumarate + Menaquinol 8  (cytosol)
   Genes: 656444.3.1259_29.peg or 656444.3.1260_33.peg

15. fumarate reductase, EC 1.3.99.1
   2-Demethylmenaquinol 8 + Fumarate -> 2-Demethylmenaquinone 8 + Succinate  (cytosol)
   Genes: 656444.3.36_26.peg or 656444.3.37_24.peg or 656444.3.38_23.peg

16. succinate dehydrogenase (irreversible), EC 1.3.5.2
   Ubiquinone-8 + Succinate -> Fumarate + Ubiquinol-8  (cytosol)
   Genes: 656444.3.1259_29.peg or 656444.3.1260_33.peg

17. fumarate reductase, EC 1.3.99.1
   Fumarate + Ubiquinol-8 -> Ubiquinone-8 + Succinate  (cytosol)

18. succinyl-CoA synthetase (ADP-forming), EC 6.2.1.5
   ATP + CoA + Succinate <-> ADP + phosphate + Succinyl-CoA  (cytosol)
   Genes: 656444.3.1267_21.peg or 656444.3.1268_20.peg

19. succinyl-CoA:enzyme N6-(dihydrolipoyl)lysine S-succinyltransferase, irreversible
   dihydrolipoamide + Succinyl-CoA -> S-Succinyldihydrolipoamide + CoA  (cytosol)
   Genes: 656444.3.1264_11.peg or 656444.3.1266_12.peg or 656444.3.455_13.peg

20. Fumarase, EC 4.2.1.2
   Fumarate + H2O <-> L-malate  (cytosol)
   Genes: 656444.3.1272_37.peg or 656444.3.20_36.peg or 656444.3.2506_36.peg or 656444.3.2507_34.peg or 656444.3.5581_35.peg

21. (S)-Malate:FAD oxidoreductase, irreversible
   FAD + L-malate -> FADH2 + Oxaloacetate  (cytosol)
   Genes: ECNG_RS14940

22. Malate dehydrogenase (ubiquinone 8 as acceptor), EC 1.1.5.4
   L-malate + Ubiquinone-8 -> Oxaloacetate + Ubiquinol-8  (cytosol)
   Genes: 656444.3.3206_40.peg

23. malic enzyme (NAD), EC 1.1.1.38
   L-malate + NAD+ -> CO2 + NADH + Pyruvate  (cytosol)
   Genes: ECNG_RS10435

24. Citrate Lyase, EC 4.1.3.6
   Citrate -> Acetate + Oxaloacetate  (cytosol)
   Genes: ECNG_RS05255 or ECNG_RS05250 or ECNG_RS05260

25. succinate dehyrdogenase, EC 1.3.99.1
   FADH2 + Ubiquinone-8 <-> FAD + Ubiquinol-8  (cytosol)
   Genes: ((ECNG_RS05755 or ECNG_RS00150) and (ECNG_RS05750 or ECNG_RS00155)) or ECNG_RS05740 or ECNG_RS05745